Pathway: Metabolic pathways - Burkholderia multivorans ATCC 17616 (Tohoku) (part 10 of 10)
KEGG pathway bmj01100
Organism: Burkholderia multivorans ATCC 17616 (Tohoku) (Prokaryotes > Bacteria > Betaproteobacteria > Burkholderia)
Derived from the reference map by orthology, which does not show that the pathway is active here.

Other genes on the map:
- cyoB (BMULJ_05995): cytochrome c oxidase subunit 1 [K15408; EC 7.1.1.9]
- BMULJ_03879: probable phosphoesterase [K21302; EC 3.1.3.64]
- BMULJ_00479: conserved hypothetical protein [K21830; EC 3.1.3.75]

Modules complete in this genome:
- Valine/isoleucine biosynthesis, pyruvate => valine / 2-oxobutanoate => isoleucine (M00019)
- Serine biosynthesis, glycerate-3P => serine (M00020)
- Shikimate pathway, phosphoenolpyruvate + erythrose-4P => chorismate (M00022)
- Tryptophan biosynthesis, chorismate => tryptophan (M00023)
- Phenylalanine biosynthesis, chorismate => phenylpyruvate => phenylalanine (M00024)
- Tyrosine biosynthesis, chorismate => HPP => tyrosine (M00025)
- Tetrahydrofolate biosynthesis, GTP => THF (M00126)
- C10-C20 isoprenoid biosynthesis, bacteria (M00364)
- Histidine biosynthesis, PRPP => histidine (M00026)
- Ornithine biosynthesis, glutamate => ornithine (M00028)
- Pyrimidine degradation, uracil => beta-alanine, thymine => 3-aminoisobutanoate (M00046)
- De novo purine biosynthesis, PRPP + glutamine => IMP (M00048)
- Adenine ribonucleotide biosynthesis, IMP => ADP,ATP (M00049)
- Guanine ribonucleotide biosynthesis, IMP => GDP,GTP (M00050)
- Pyrimidine ribonucleotide biosynthesis, UMP => UDP/UTP,CDP/CTP (M00052)
- Deoxyribonucleotide biosynthesis, ADP/GDP/CDP/UDP => dATP/dGTP/dCTP/dUTP (M00053)
- beta-Oxidation, acyl-CoA synthesis (M00086)
- CMP-KDO biosynthesis, ribulose-5P => CMP-KDO (M00063)
- ADP-LDmanHep biosynthesis, sedoheptulose-7P => ADP-LDmanHep (M00064)
- Cytochrome bd ubiquinol oxidase (M00153)
- Tyrosine degradation, tyrosine => homogentisate (M00044)
- Histidine degradation, histidine => N-formiminoglutamate => glutamate (M00045)
- NADH:quinone oxidoreductase, prokaryotes (M00144)
- Succinate dehydrogenase, prokaryotes (M00149)
- Citrate cycle, first carbon oxidation, oxaloacetate => 2-oxoglutarate (M00010)
- Citrate cycle, second carbon oxidation, 2-oxoglutarate => oxaloacetate (M00011)
- Glyoxylate cycle (M00012)
- Glycolysis, core module involving three-carbon compounds (M00002)
- Gluconeogenesis, oxaloacetate => fructose-6P (M00003)
- Pentose phosphate pathway (Pentose phosphate cycle) (M00004)
- PRPP biosynthesis, ribose-5P => PRPP (M00005)
- Pentose phosphate pathway, oxidative phase, glucose-6P => ribulose-5P (M00006)
- Glycolysis (Embden-Meyerhof pathway), glucose => pyruvate (M00001)
- NAD biosynthesis, aspartate => quinolinate => NAD (M00115)
- Ubiquinone biosynthesis, prokaryotes, chorismate (+ polyprenyl-PP) => ubiquinol (M00117)
- Glutathione biosynthesis, glutamate => glutathione (M00118)
- Pantothenate biosynthesis, valine/L-aspartate => pantothenate (M00119)
- Pentose phosphate pathway, non-oxidative phase, fructose-6P => ribose-5P (M00007)
- Entner-Doudoroff pathway, glucose-6P => glyceraldehyde-3P + pyruvate (M00008)
- Citrate cycle (TCA cycle, Krebs cycle) (M00009)
- Proline biosynthesis, glutamate => proline (M00015)
- Lysine biosynthesis, succinyl-DAP pathway, aspartate => lysine (M00016)
- Threonine biosynthesis, aspartate => homoserine => threonine (M00018)
- Coenzyme A biosynthesis, pantothenate => CoA (M00120)
- Heme biosynthesis, plants and bacteria, glutamate => heme (M00121)
- Cobalamin biosynthesis, cobyrinate a,c-diamide => cobalamin (M00122)
- Biotin biosynthesis, pimeloyl-ACP/CoA => biotin (M00123)
- C5 isoprenoid biosynthesis, non-mevalonate pathway (M00096)
- Acylglycerol degradation (M00098)
- Homoprotocatechuate degradation, homoprotocatechuate => 2-oxohept-3-enedioate (M00533)
- Purine degradation, xanthine => urea (M00546)
- Cytochrome bc1 complex respiratory unit (M00151)
- Cytochrome c oxidase, prokaryotes (M00155)
- UDP-Glc biosynthesis, Glc => UDP-Glc (M00549)
- Galactonate degradation, De Ley-Doudoroff pathway, galactonate => glycerate-3P (M00552)
- Betaine biosynthesis, choline => betaine (M00555)
- Glycine cleavage system (M00621)
- Cytochrome o ubiquinol oxidase (M00417)
- Dissimilatory nitrate reduction, nitrate => ammonia (M00530)
- Benzoate degradation, benzoate => catechol / methylbenzoate => methylcatechol (M00551)
- Nicotinate degradation, nicotinate => fumarate (M00622)
- Anthranilate degradation, anthranilate => catechol (M00637)
- Catechol ortho-cleavage, catechol => 3-oxoadipate (M00568)
- Isoleucine biosynthesis, threonine => 2-oxobutanoate => isoleucine (M00570)
- F-type ATPase, prokaryotes and chloroplasts (M00157)
- Phosphate acetyltransferase-acetate kinase pathway, acetyl-CoA => acetate (M00579)
- Leucine biosynthesis, 2-oxoisovalerate => 2-oxoisocaproate (M00432)
- Fatty acid biosynthesis, initiation (M00082)
- Fatty acid biosynthesis, elongation (M00083)
- CAM (Crassulacean acid metabolism), dark (M00168)
- Pyruvate oxidation, pyruvate => acetyl-CoA (M00307)
- Phthalate degradation, phthalate => protocatechuate (M00623)
- beta-Oxidation (M00087)
- Phosphatidylethanolamine (PE) biosynthesis, PA => PS => PE (M00093)
- Arginine biosynthesis, ornithine => arginine (M00844)
- dTDP-L-Rha biosynthesis, Glc-1P => dTDP-L-Rha (M00793)
- Arginine succinyltransferase pathway, arginine => glutamate (M00879)
- Lipoic acid biosynthesis, plants and bacteria, octanoyl-ACP => dihydrolipoyl-E2/H (M00881)
- Molybdenum cofactor biosynthesis, GTP => molybdenum cofactor (M00880)
- Pyrimidine deoxyribonucleotide biosynthesis, UDP => dTTP (M00938)
- Betaine degradation, bacteria, betaine => pyruvate (M00975)
- Hydroxyproline degradation, trans-4-hydroxy-L-proline => 2-oxoglutarate (M00948)
- Proline degradation, proline => glutamate (M00970)
- Guanine ribonucleotide degradation, GMP => Urate (M00959)
- UDP-GlcNAc biosynthesis, prokaryotes, Fru-6P => UDP-GlcNAc (M00909)
- Adenine ribonucleotide degradation, AMP => Urate (M00958)
- Ectoine degradation, ectoine => aspartate (M00919)
- UDP-MurNAc biosynthesis, Fru-6P => UDP-MurNAc (M00995)
- PreQ1 biosynthesis, GTP => 7-Aminomethyl-7-deazaguanine (M00988)
- UDP-Xyl/L-Ara biosynthesis, UDP-Glc => UDP-Xyl => UDP-L-Ala (M00997)
- UDP-MurNAc biosynthesis, anhMurNAc => UDP-MurNAc (M00996)
- Methylcitrate cycle (M00982)
- GDP-Man biosynthesis, Fru-6P => GDP-Man (M01000)
- GDP-6-deoxy-Tal biosynthesis, GDP-Man => GDP-6-deoxy-Tal (M01019)
